SRR9274614.asm1 (Gibbons-Lab/2021_microbiome_course_data): Fatty Acid Metabolism
Organism: an organism or community that the file does not name
19 reactions and 10 genes.
The model file names no subsystems; reactions are grouped by the subsystem or pathway that their identifiers have in BiGG, VMH, KEGG or MetaCyc, so a group may be only a fragment of its pathway.

1. 2 4 dienoyl CoA reductase
   2 trans 4 cis decadienoyl CoA + H+ + NADPH => Trans-Dec-2-enoyl-CoA + NADP+  (cytosol)
   Genes: k141_41_24

2. Stearoyl CoA desaturase  n C180CoA   n C181CoA, EC 1.14.19.1
   H+ + NADPH + O2 + Stearoyl-CoA (n-C18:0CoA) => 2 H2O + NADP+ + Octadecenoyl-CoA (n-C18:1CoA)  (cytosol)
   MetaNetX MNXR97240

3. Linoleoyl-CoA hydrolase (18:2(9Z,12Z)), EC 3.1.2.2
   H2O + Linoleic coenzyme A => CoA + H+ + Linoleic acid (all cis C18:2) n-6  (cytosol)
   Genes: k141_133_433
   Rhea 40143, 40144; KEGG R08177; MetaNetX MNXR99136

4. Fatty acid  CoA ligase  tetradecenoate, EC 6.2.1.3
   ATP + CoA + Tetradecenoate (n-C14:1) => AMP + Diphosphate + Tetradecenoyl-CoA (n-C14:1CoA)  (cytosol)
   Genes: k141_111_33 or k141_111_38 or k141_111_92 or k141_37_19
   MetaNetX MNXR99148

5. Palmitoyl Coenzyme A Hydrolase
   H2O + Vaccenyl coenzyme A => CoA + H+ + Vaccenic acid  (cytosol)
   Genes: k141_133_433

6. Malonyl-CoA Decarboxylase cytoplasmic, EC 4.1.1.9
   H+ + Malonyl CoA => Acetyl-CoA + CO2  (cytosol)
   Genes: k141_133_272 and k141_133_273
   Rhea 18781, 18782; KEGG R00233; MetaNetX MNXR101412

7. Fatty acid synthase  n C80   lumped reaction, EC 2.3.1.85
   Acetyl-CoA + 8 H+ + 3 Malonyl CoA + 6 NADPH => 3 CO2 + 4 CoA + 2 H2O + 6 NADP+ + Octanoate (n-C8:0)  (cytosol)
   Genes: k141_133_274 or (k141_133_274 and k141_90_60)
   MetaNetX MNXR99416

8. Fatty acid synthase  n C100, EC 2.3.1.85
   3 H+ + Malonyl CoA + 2 NADPH + Octanoate (n-C8:0) => CO2 + CoA + Decanoate (n-C10:0) + H2O + 2 NADP+  (cytosol)
   Genes: k141_133_274 or (k141_133_274 and k141_90_60)
   MetaNetX MNXR99382

9. Fatty acid synthase  n C120, EC 2.3.1.85
   Decanoate (n-C10:0) + 3 H+ + Malonyl CoA + 2 NADPH => CO2 + CoA + Dodecanoate (n-C12:0) + H2O + 2 NADP+  (cytosol)
   Genes: k141_133_274 or (k141_133_274 and k141_90_60)
   MetaNetX MNXR99386

10. Fatty acid synthase  n C140, EC 2.3.1.85
   Dodecanoate (n-C12:0) + 3 H+ + Malonyl CoA + 2 NADPH => CO2 + CoA + H2O + 2 NADP+ + Tetradecanoate (n-C14:0)  (cytosol)
   Genes: k141_133_274 or (k141_133_274 and k141_90_60)
   MetaNetX MNXR99390

11. Fatty acid synthase  n C160, EC 2.3.1.85
   3 H+ + Malonyl CoA + 2 NADPH + Tetradecanoate (n-C14:0) => CO2 + CoA + H2O + Hexadecanoate (n-C16:0) + 2 NADP+  (cytosol)
   Genes: k141_133_274 or (k141_133_274 and k141_90_60)
   MetaNetX MNXR99396

12. Fatty acid synthase  n C180, EC 2.3.1.85
   3 H+ + Hexadecanoate (n-C16:0) + Malonyl CoA + 2 NADPH => CO2 + CoA + H2O + 2 NADP+ + Octadecanoate (n-C18:0)  (cytosol)
   Genes: k141_133_274 or (k141_133_274 and k141_90_60)
   MetaNetX MNXR99402

13. Fatty acid oxidation (octadecanoate)
   ATP + 9 CoA + 8 FAD + 8 H2O + 8 NAD+ + Octadecanoate (n-C18:0) => 9 Acetyl-CoA + AMP + 8 FADH2 + 8 H+ + 8 NADH + Diphosphate  (cytosol)
   MetaNetX MNXR99259

14. Fatty acid synthase  n C181
   4 H+ + Hexadecanoate (n-C16:0) + Malonyl CoA + 3 NADPH + O2 => CO2 + CoA + 3 H2O + 3 NADP+ + Octadecenoate (n-C18:1)  (cytosol)
   Genes: k141_133_274 and k141_90_60
   MetaNetX MNXR99406

15. Fatty acid synthase  n C161
   4 H+ + Malonyl CoA + 3 NADPH + O2 + Tetradecanoate (n-C14:0) => CO2 + CoA + 3 H2O + Hexadecenoate (n-C16:1) + 3 NADP+  (cytosol)
   Genes: k141_133_274 and k141_90_60
   MetaNetX MNXR99400

16. FAO11
   ATP + 8 CoA + 6 FAD + 7 H2O + Hexadecenoate (n-C16:1) + 7 NAD+ => 8 Acetyl-CoA + AMP + 6 FADH2 + 7 H+ + 7 NADH + Diphosphate  (cytosol)
   MetaNetX MNXR99247

17. Long-Chain-Fatty-Acid Coenzyme A Ligase
   ATP + CoA + Dodecanoate (n-C12:0) => AMP + Dodecanoyl-CoA (n-C12:0CoA) + Diphosphate  (cytosol)
   Genes: k141_111_33 or k141_111_92 or k141_37_19

18. Fatty acid CoA thioesterase  heptanoate
   H2O + Heptanoyl-COA => CoA + H+ + Heptanoate  (cytosol)
   Genes: k141_133_433

19. Acyl-CoA synthetase (7:0)
   ATP + CoA + Heptanoate => AMP + Heptanoyl-COA + Diphosphate  (cytosol)
   Genes: k141_111_38 or k141_37_19

Genes: k141_41_24, k141_133_433, k141_111_33, k141_111_38, k141_111_92, k141_37_19, k141_133_274, k141_90_60, k141_133_272, k141_133_273